Oxidative Phosphorylation in Sinorhizobium meliloti 1021
Subsystem of Smeli (uditakankananonononono/mega27-02-virtual-cell), a genome-scale metabolic model of Sinorhizobium meliloti 1021. It holds 43 reactions and 68 genes.
The model file names no subsystems; reactions are grouped by the subsystem or pathway that their identifiers have in BiGG, VMH, KEGG or MetaCyc, so a group may be only a fragment of its pathway.

1. ATP synthase (four protons for one ATP) (periplasm), EC 3.6.3.14
   ADP [cytosol] + 4 H+ [periplasm] + Phosphate [cytosol] <=> ATP [cytosol] + H2O [cytosol] + 3 H+ [cytosol]
   Genes: SMc02502 or SMc02796 or (SMc02501 and SMc02502)

2. Calcium transport via ABC system, EC 3.6.3.8
   ATP [cytosol] + Calcium [extracellular space] + H2O [cytosol] => ADP [cytosol] + Calcium [cytosol] + H+ [cytosol] + Phosphate [cytosol]
   Genes: SMa1155

3. CYO1b
   2 Ferrocytochrome c C42H53FeN8O6S2 + 0.5 O2 => 2 Ferricytochrome c C42H52FeN8O6S2 + H2O  (cytosol)
   Genes: SM_b21370 and SMa1279 and SMc00450

4. Cytochrome oxidase bd (ubiquinol-8: 2 protons)
   2 H+ [cytosol] + 0.5 O2 [cytosol] + Ubiquinol-8 [cytosol] => H2O [cytosol] + 2 H+ [extracellular space] + Ubiquinone-8 [cytosol]
   Genes: (SM_b21488 and SMc01985) or (SM_b21488 and SMc01985 and SMc02254 and SMc02255)

5. Cytochrome oxidase bd (ubiquinol-8: 2 protons) (periplasm)
   2 H+ [cytosol] + 0.5 O2 [cytosol] + Ubiquinol-8 [cytosol] => H2O [cytosol] + 2 H+ [periplasm] + Ubiquinone-8 [cytosol]
   Genes: SMc02254 and SMc02255

6. Cytochrome oxidase bo3 (ubiquinol-8: 4 protons) (periplasm)
   4 H+ [cytosol] + 0.5 O2 [cytosol] + Ubiquinol-8 [cytosol] => H2O [cytosol] + 4 H+ [periplasm] + Ubiquinone-8 [cytosol]
   Genes: (SM_b21487 and SM_b21488 and SM_b21489) or (SM_b21488 and SM_b21489 and SM_b22024) or (SM_b21487 and SM_b21488 and SM_b21489 and SM_b22024)

7. Cytochrome c oxidase aa3  2 protons1 electron    periplasm
   2 Ferrocytochrome c C42H53FeN8O6S2 [cytosol] + 2 H+ [cytosol] + 0.5 O2 [cytosol] => 2 Ferricytochrome c C42H52FeN8O6S2 [cytosol] + H2O [cytosol] + 2 H+ [periplasm]
   Genes: SMc00009 and SMc00010 and SMc01985

8. Cytochrome c oxidase bb3  05 protons1 electron    periplasm
   2 Ferrocytochrome c C42H53FeN8O6S2 [cytosol] + H+ [cytosol] + 0.5 O2 [cytosol] => 2 Ferricytochrome c C42H52FeN8O6S2 [cytosol] + H2O [cytosol] + H+ [periplasm]
   Genes: SMa1213 and SMa1216 and SMa1220

9. Formate dehydrogenase (quinone-8) (periplasm)
   Formate [periplasm] + 2 H+ [cytosol] + Ubiquinone-8 [cytosol] => CO2 [periplasm] + H+ [periplasm] + Ubiquinol-8 [cytosol]
   Genes: (SMa0002 and SMa0005) or (SMa0005 and SMa0007) or (SMa0002 and SMa0005 and SMa0007)

10. Formate dehydrogenase (quinone-8) (periplasm), EC 1.2.2.1
   Formate [periplasm] + 2 H+ [cytosol] + Ubiquinone-8 [cytosol] => CO2 [cytosol] + H+ [periplasm] + Ubiquinol-8 [cytosol]
   Genes: SMa0005 or (SMa0005 and SMa0007)

11. Glycerol-3-phosphate dehydrogenase (ubiquinone-8)
   Glycerol 3-phosphate + Ubiquinone-8 => Dihydroxyacetone phosphate + Ubiquinol-8  (cytosol)
   Genes: SMc01620

12. Glucose dehydrogenase (ubiquinone-8 as acceptor) (periplasm)
   D-Glucose [periplasm] + H2O [periplasm] + Ubiquinone-8 [cytosol] => D-Gluconate [periplasm] + H+ [periplasm] + Ubiquinol-8 [cytosol]
   Genes: SM_b20301 or SMc00110

13. D-lactate dehydrogenase
   D-Lactate + Ubiquinone-8 => Pyruvate + Ubiquinol-8  (cytosol)
   Genes: SMc00832 and SMc00833 and SMc00926

14. L-Lactate dehydrogenase (ubiquinone), EC 1.1.2.3
   L-Lactate + Ubiquinone-8 => Pyruvate + Ubiquinol-8  (cytosol)
   Genes: SM_b20850

15. NADH dehydrogenase (ubiquinone-8 & 3 protons) (periplasm), EC 1.6.5.3
   4 H+ [cytosol] + NADH [cytosol] + Ubiquinone-8 [cytosol] => 3 H+ [periplasm] + NAD+ [cytosol] + Ubiquinol-8 [cytosol]
   Genes: SMa1519 or SMa1525 or SMa1544

16. NADH dehydrogenase (ubiquinone-8 )
   H+ + NADH + Ubiquinone-8 => NAD+ + Ubiquinol-8  (cytosol)
   Genes: SMa0340 or SMa0346 or SMc01927 or SMc01960 or SMc03185 or SMc04452 or (SMa1525 and SMa1545) or (SM_b20861 and SMa1525 and SMa1545)

17. NADPH Quinone Reductase (Ubiquinone-8)
   H+ + NADPH + Ubiquinone-8 => NADP+ + Ubiquinol-8  (cytosol)
   Genes: SMa2383 or SMc00246 or SMc03185

18. NAD transhydrogenase, EC 1.6.1.1, 1.6.1.2, 1.6.1.3
   NAD+ + NADPH => NADH + NADP+  (cytosol)
   Genes: SMc00300 or SMc03939 or (SMc03938 and SMc03950)

19. Polyphosphate kinase
   ATP + Phosphate => ADP + Diphosphate  (cytosol)
   Genes: SMa0670 or SMc00618

20. Polyphosphate kinase
   ATP + Diphosphate => ADP + Inorganic triphosphate  (cytosol)
   Genes: SMa0670 or SMc00618

21. Quinol monooxygenase (Ubiquinol-8)
   2 O2 + Ubiquinol-8 => 2 H+ + 2 Superoxide anion + Ubiquinone-8  (cytosol)
   Genes: SMc01833

22. Succinate dehyrdogenase
   FADH2 + Ubiquinone-8 => FAD + Ubiquinol-8  (cytosol)
   Genes: SMa1391 and SMc00728 and SMc02377

23. Succinate dehydrogenase (irreversible)
   Ubiquinone-8 + Succinate => Fumarate + Ubiquinol-8  (cytosol)
   Genes: SMc02463

24. NAD(P) transhydrogenase (periplasm), EC 1.6.1.1
   2 H+ [periplasm] + NADH [cytosol] + NADP+ [cytosol] => 2 H+ [cytosol] + NAD+ [cytosol] + NADPH [cytosol]
   Genes: SMc03939 or (SMc03938 and SMc03950)

25. Thioredoxin reductase (NADPH), EC 1.6.4.5, 1.8.1.9
   H+ + NADPH + Oxidized thioredoxin => NADP+ + Reduced thioredoxin  (cytosol)
   Genes: SMa1891 or SMc01159 or SMc01224 or SMc02761 or SMc03801 or SMc03851 or (SMc01224 and SMc02761)

26. Crotonobetainyl-CoA: carnitine CoA transferase, EC 2.8.3.21
   L-Carnitine + Crotonobetainyl-CoA <=> L-Carnitinyl-CoA + Crotonobetaine  (cytosol)

27. Carnityl-CoA dehydratse, EC 4.2.1.149
   L-Carnitinyl-CoA <=> Crotonobetainyl-CoA + H2O  (cytosol)
   Genes: SMc01641

28. Cytochrome oxidase bd (menaquinol-8: 2 protons) (periplasm)
   2 H+ [cytosol] + Menaquinol 8 [cytosol] + 0.5 O2 [cytosol] => H2O [cytosol] + 2 H+ [periplasm] + Menaquinone 8 [cytosol]
   Genes: SMc02661

29. Formate Dehydrogenase (menaquinone-8) (periplasm)
   Formate [periplasm] + 2 H+ [cytosol] + Menaquinone 8 [cytosol] => CO2 [periplasm] + H+ [periplasm] + Menaquinol 8 [cytosol]
   Genes: (SMa0002 and SMa0005) or (SMa0005 and SMa0007) or (SMa0002 and SMa0005 and SMa0007)

30. Nitrate reductase (Menaquinol-8)
   2 H+ [cytosol] + Menaquinol 8 [cytosol] + Nitrate [cytosol] => H2O [cytosol] + 2 H+ [extracellular space] + Menaquinone 8 [cytosol] + Nitrite [cytosol]
   Genes: SM_b20986

31. Formate Dehydrogenase (menaquinone-8) (periplasm), EC 1.2.2.1
   Formate [periplasm] + 2 H+ [cytosol] + Menaquinone 8 [cytosol] => CO2 [cytosol] + H+ [periplasm] + Menaquinol 8 [cytosol]
   Genes: SMa0005 or (SMa0005 and SMa0007)

32. Quinol monooxygenase (menaquinol 8)
   Menaquinol 8 + 2 O2 => 2 H+ + Menaquinone 8 + 2 Superoxide anion  (cytosol)
   Genes: SMc01833

33. Glycerol-3-phosphate dehydrogenase (menaquinone-8)
   Glycerol 3-phosphate + Menaquinone 8 => Dihydroxyacetone phosphate + Menaquinol 8  (cytosol)
   Genes: SMc01620

34. Trithionate Reductase
   Menaquinol 8 [cytosol] + Trithionate [periplasm] => 4 H+ [cytosol] + Menaquinone 8 [cytosol] + Sulfite [periplasm] + Thiosulfate [periplasm]

35. Hydrogenase (menaquinone8: 2 protons) (periplasm)
   Hydrogen [cytosol] + 2 H+ [cytosol] + Menaquinone 8 [cytosol] => 2 H+ [periplasm] + Menaquinol 8 [cytosol]

36. L-Lactate dehydrogenase (menaquinone), EC 1.1.2.3
   L-Lactate + Menaquinone 8 => Menaquinol 8 + Pyruvate  (cytosol)
   Genes: SM_b20850

37. NADH dehydrogenase (menaquinone-8 & 0 protons)
   H+ + Menaquinone 8 + NADH => Menaquinol 8 + NAD+  (cytosol)
   Genes: SMa0340 or SMa0346 or SMa1935 or SMc01960 or (SMa1525 and SMa1545) or (SM_b20861 and SMa1525 and SMa1545) or (SMa1525 and SMa1541 and SMa1544 and SMc01921)

38. NADH dehydrogenase (menaquinone-8 & 3 protons) (periplasm), EC 1.6.5.3
   4 H+ [cytosol] + Menaquinone 8 [cytosol] + NADH [cytosol] => 3 H+ [periplasm] + Menaquinol 8 [cytosol] + NAD+ [cytosol]
   Genes: SMa1525 or SMa1544

39. NADPH Quinone Reductase (Menaquinone-8)
   H+ + Menaquinone 8 + NADPH => Menaquinol 8 + NADP+  (cytosol)
   Genes: SMa1523 or SMa1935

40. Nitrite Reductase (NADH), EC 1.7.1.15, 1.7.1.4
   5 H+ + 3 NADH + Nitrite => 2 H2O + 3 NAD+ + Ammonium  (cytosol)
   Genes: SM_b20984 or (SM_b20984 and SM_b20985)

41. NADH dehydrogenase (demethylmenaquinone-8 & 3 protons) (periplasm), EC 1.6.5.3
   2-Demethylmenaquinone 8 [cytosol] + 4 H+ [cytosol] + NADH [cytosol] => 2-Demethylmenaquinol 8 [cytosol] + 3 H+ [periplasm] + NAD+ [cytosol]
   Genes: SMa1525 or SMa1544

42. Tetrathionate Dehydrogenase Demethylmenaquinol 8 periplasm
   2-Demethylmenaquinol 8 [cytosol] + Tetrathionate [periplasm] => 2-Demethylmenaquinone 8 [cytosol] + 2 H+ [periplasm] + 2 Thiosulfate [periplasm]

43. NADH dehydrogenase (demethylmenaquinone-8 & 0 protons)
   2-Demethylmenaquinone 8 + H+ + NADH => 2-Demethylmenaquinol 8 + NAD+  (cytosol)
   Genes: SMa0340 or SMa0346 or SMc01960 or (SMa1525 and SMa1545) or (SM_b20861 and SMa1525 and SMa1545) or (SMa1525 and SMa1541 and SMa1544 and SMc01921)